Complex Alcohol Metabolism in an organism or community that the file does not name
Subsystem of iCTH665 (maranasgroup/iCTH669), a genome-scale metabolic model of an organism or community that the file does not name. It holds 5 reactions and 2 genes.
The model file names no subsystems; reactions are grouped by the subsystem or pathway that their identifiers have in BiGG, VMH, KEGG or MetaCyc, so a group may be only a fragment of its pathway.

reaction | equation | compartment | EC | gene rule | PMID
Aldehyde dehydrogenase isobutyl alcohol NAD | 2 methylpropanal c + H plus c + NADH_c => Isobutyl alcohol c + NAD_c | cytosol | 1.1.1.1, 1.2.1.57 | GenBank_iron__containing_alcohol_dehydrogenase_Clo1313_1798 | -
Aldehyde dehydrogenase isobutyl alcohol NADP | 2 methylpropanal c + H plus c + NADPH_c => Isobutyl alcohol c + NADP_c | cytosol | 1.1.1.1, 1.2.1.57 | GenBank_iron__containing_alcohol_dehydrogenase_Clo1313_1798 | -
Isobutyryl-coA reductase (NADH) | 3MOP_c + H plus c => 2 Methylbutanal c + CO2_c | cytosol | 4.1.1.72 | - | -
Aldehyde dehydrogenase 2 methylbutanol NAD | 2 Methylbutanal c + H plus c + NADH_c => 2 methyl 1 butanol c + NAD_c | cytosol | 1.1.1.1, 1.1.1.2 | GenBank_hypothetical_protein_Clo1313_1805 | -
4 Methyl 2 oxopentanoate decarboxylase | 4MOP_c + H plus c => 3 Methylbutanal c + CO2_c | cytosol | 4.1.1.1 | - | -